iCBI665 (TrinhLab/ctherm-gem): Fructose and mannose metabolism
Organism: an organism or community that the file does not name
4 reactions and 7 genes.
The model file names no subsystems; reactions are grouped by the subsystem or pathway that their identifiers have in BiGG, VMH, KEGG or MetaCyc, so a group may be only a fragment of its pathway.

reaction | equation | compartment | EC | gene rule | PMID
SBTD_D2: D Glucitol NAD plus 2 oxidoreductase | NAD + Sorbitol -> D Fructose + H plus + NADH | cytosol_0 | 1.1.1.14, 1.1.1.15 | CLO1313_RS09270_CDS_1 or CLO1313_RS00395_CDS_1 | -
GFUCS: GDP L fucose NADP plus 4 oxidoreductase 3 5 epimerizing | GDP L fucose + NADP <-> GDP 4 dehydro D rhamnose + H plus + NADPH | cytosol_0 | 1.1.1.271 | Unknown | -
MAN1PT: GTP alpha D mannose 1 phosphate guanylyltransferase | GTP + D Mannose1 phosphate -> GDP mannose + PPi | cytosol_0 | 2.7.7.13 | CLO1313_RS05760_CDS_1 or CLO1313_RS13370_CDS_1 or CLO1313_RS03450_CDS_1 | -
MPAKI: D mannose 6 phosphate aldose ketose isomerase | D mannose 6 phosphate <-> D fructose 6 phosphate | cytosol_0 | 5.3.1.8 | CLO1313_RS03465_CDS_1 | -